Tyrosine, Tryptophan, and Phenylalanine Metabolism in an organism or community that the file does not name
Subsystem of 459 (emmaatlls/git_repository_emma), a genome-scale metabolic model of an organism or community that the file does not name. It holds 20 reactions and 36 genes.
The model file names no subsystems; reactions are grouped by the subsystem or pathway that their identifiers have in BiGG, VMH, KEGG or MetaCyc, so a group may be only a fragment of its pathway.

- H2O + Indole 3 acetaldehyde + NADP+ -> 2 H+ + Indole 3 acetate + NADPH in the cytosol. Aldehyde dehydrogenase  indole 3 acetaldehyde  NADP (EC 1.2.1.5), encoded by FOINLA_01757 or FOINLA_05134 or FOINLA_05312. MetaNetX MNXR95746.
- Anthranilate + 5-Phospho-alpha-D-ribose 1-diphosphate -> Diphosphate + N-(5-Phospho-D-ribosyl)anthranilate in the cytosol. Anthranilate phosphoribosyltransferase (EC 2.4.2.18), encoded by FOINLA_04307. Rhea 11768, 11769; KEGG R01073; MetaNetX MNXR95842.
- N-(5-Phospho-D-ribosyl)anthranilate -> 1-(2-Carboxyphenylamino)-1-deoxy-D-ribulose 5-phosphate in the cytosol. Phosphoribosylanthranilate isomerase (irreversible) (EC 5.3.1.24), encoded by FOINLA_00208 or FOINLA_02594. Rhea 21540, 21541; KEGG R03509; MetaNetX MNXR103156.
- 1-(2-Carboxyphenylamino)-1-deoxy-D-ribulose 5-phosphate + H+ -> C'-(3-Indolyl)-glycerol 3-phosphate + CO2 + H2O in the cytosol. Indole-3-glycerol-phosphate synthase (EC 4.1.1.48), encoded by FOINLA_04306. Rhea 23476, 23477; KEGG R03508; MetaNetX MNXR100814.
- C'-(3-Indolyl)-glycerol 3-phosphate + L-Serine -> Glyceraldehyde 3-phosphate + H2O + L-Tryptophan in the cytosol. Tryptophan synthase (indoleglycerol phosphate) (EC 4.2.1.20), encoded by FOINLA_02595. Rhea 10532, 10533; KEGG R02722; MetaNetX MNXR104343.
- C'-(3-Indolyl)-glycerol 3-phosphate -> Glyceraldehyde 3-phosphate + Indole in the cytosol. Tryptophan synthase (indoleglycerol phosphate) (EC 4.1.2.8, 4.2.1.20), encoded by FOINLA_02595 and FOINLA_02596. Rhea 14081, 14082; KEGG R02340; MetaNetX MNXR99889.
- Indole + L-Serine -> H2O + L-Tryptophan in the cytosol. Tryptophan synthase (indole) (EC 4.2.1.122, 4.2.1.20), encoded by FOINLA_02595 or (FOINLA_02595 and FOINLA_02596). Rhea 26434, 26435; KEGG R00674; MetaNetX MNXR104946.
- D-Erythrose 4-phosphate + H2O + Phosphoenolpyruvate -> 2-Dehydro-3-deoxy-D-arabino-heptonate 7-phosphate + Phosphate in the cytosol. 3-deoxy-D-arabino-heptulosonate 7-phosphate synthetase (EC 2.5.1.54), encoded by FOINLA_04573. Rhea 14717, 14718; KEGG R01826; MetaNetX MNXR97218.
- 2-Dehydro-3-deoxy-D-arabino-heptonate 7-phosphate -> 3-Dehydroquinate + Phosphate in the cytosol. 3-dehydroquinate synthase (EC 4.2.3.4), encoded by FOINLA_01873 or FOINLA_03447. Rhea 21968, 21969; KEGG R03083; MetaNetX MNXR97447.
- 3-Dehydroquinate -> 3-Dehydroshikimate + H2O in the cytosol. 3-dehydroquinate dehydratase, irreversible (EC 4.2.1.10), encoded by FOINLA_00902 or FOINLA_01795 or FOINLA_03447 or FOINLA_04003. Rhea 21096, 21097; KEGG R03084; MetaNetX MNXR97449.
- 3-Dehydroshikimate + H+ + NADPH <-> NADP+ + Shikimate in the cytosol. Shikimate dehydrogenase (EC 1.1.1.25, 1.1.1.282), encoded by FOINLA_02569 or FOINLA_03447 or FOINLA_07252. Rhea 17737, 17738; KEGG R02413; MetaNetX MNXR104378.
- ATP + Shikimate -> ADP + H+ + Shikimate 5-phosphate in the cytosol. Shikimate kinase (EC 2.7.1.71), encoded by FOINLA_01874 or FOINLA_03447. Rhea 13121, 13122; KEGG R02412; MetaNetX MNXR104379.
- Phosphoenolpyruvate + Shikimate 5-phosphate <-> 5-O-(1-Carboxyvinyl)-3-phosphoshikimate + Phosphate in the cytosol. 3-phosphoshikimate 1-carboxyvinyltransferase (EC 2.5.1.19), encoded by FOINLA_02788 or FOINLA_03447. Rhea 21256, 21257; KEGG R03460; MetaNetX MNXR103226.
- 5-O-(1-Carboxyvinyl)-3-phosphoshikimate -> Chorismate + Phosphate in the cytosol. Chorismate synthase (EC 4.2.3.5), encoded by FOINLA_03499. Rhea 21020, 21021; KEGG R01714; MetaNetX MNXR96709.
- Chorismate -> Prephenate in the cytosol. Chorismate mutase (EC 5.4.99.5), encoded by FOINLA_02431 or FOINLA_02749. Rhea 13897, 13898; KEGG R01715; MetaNetX MNXR96708.
- NAD+ + Prephenate -> 3-(4-Hydroxyphenyl)pyruvate + CO2 + NADH in the cytosol. Prephenate dehydrogenase (EC 1.3.1.12), encoded by FOINLA_01858 or FOINLA_02431 or FOINLA_02788. Rhea 13869, 13870; KEGG R01728; MetaNetX MNXR103121.
- 2-Oxoglutarate + L-Tyrosine <-> 3-(4-Hydroxyphenyl)pyruvate + L-Glutamate in the cytosol. Tyrosine transaminase (EC 2.6.1.1, 2.6.1.5, 2.6.1.57, 2.6.1.9), encoded by FOINLA_01602 or FOINLA_01859 or FOINLA_02488 or FOINLA_02508 or FOINLA_02869 or FOINLA_03143 or FOINLA_03613 or FOINLA_03717 or FOINLA_04005 or FOINLA_04729 or FOINLA_05281 or FOINLA_05560. Rhea 15093, 15094; KEGG R00734; MetaNetX MNXR105000.
- 3-(4-Hydroxyphenyl)pyruvate + L-Glutamate -> 2-Oxoglutarate + L-Tyrosine in the cytosol. Tyrosine transaminase  irreversible (EC 2.6.1.1, 2.6.1.5, 2.6.1.57, 2.6.1.9), encoded by FOINLA_02488 or FOINLA_02508 or FOINLA_05819. Rhea 15093, 15094; KEGG R00734; MetaNetX MNXR105000.
- 2-Oxoglutarate + L-Phenylalanine <-> L-Glutamate + Phenylpyruvate in the cytosol. Phenylalanine transaminase (EC 2.6.1.1, 2.6.1.5, 2.6.1.57, 2.6.1.9), encoded by FOINLA_01602 or FOINLA_01859 or FOINLA_02488 or FOINLA_02508 or FOINLA_02869 or FOINLA_03143 or FOINLA_03613 or FOINLA_03717 or FOINLA_04005 or FOINLA_04729 or FOINLA_05281 or FOINLA_05560 or FOINLA_05819. Rhea 25152, 25153; KEGG R00694; MetaNetX MNXR126234.
- H+ + Prephenate -> CO2 + H2O + Phenylpyruvate in the cytosol. Prephenate dehydratase (EC 4.2.1.51, 4.2.1.91), encoded by FOINLA_02431 or FOINLA_02749. Rhea 21648, 21649; KEGG R01373; MetaNetX MNXR126086.